One subsystem of Path2Models BMID000000141795, a genome-scale metabolic model of Thermococcus gammatolerans (strain DSM 15229 / JCM 11827 / EJ3): 1 reaction and 1 gene.
The model assigns no subsystems; reactions are grouped by the KEGG pathway of their KEGG reaction, so a group may be only a fragment of its pathway. Arrows are two-way because the pipeline did not curate directions.

reaction | equation | compartment | EC | gene rule | PMID
R05055 | H2O + leukotriene D4 <=> leukotriene E4(1-) + glycine | intracellular | 2.3.2.-, 2.3.2.2, 3.4.13.19, 3.4.14.6 | MetaCyc_GHFT_108_MONOMER | -

Subsystem: Arachidonic acid metabolism